Sulfur cycle - Myxococcus sp. SDU36
KEGG pathway myk01320
Organism: Myxococcus sp. SDU36 (Prokaryotes > Bacteria > Myxococcota > Myxococcus)
The steps and any description are KEGG's general ones. This genome's genes are matched to them by orthology.
Only part of this genome's gene assignments is listed here.
Class: Pathway map

[Reactions]
* Sulfate => Adenylyl sulfate. ATP + Sulfate <=> Diphosphate + Adenylyl sulfate (R00529, EC 2.7.7.4). Catalysed by sulfate adenylyltransferase subunit 2: cysD (KGD87_00810).
* Adenylyl sulfate => 3'-Phosphoadenylyl sulfate. ATP + Adenylyl sulfate <=> ADP + 3'-Phosphoadenylyl sulfate (R00509, EC 2.7.1.25). Catalysed by adenylylsulfate kinase: cysC (KGD87_06540).
* Sulfite => Hydrogen sulfide. Hydrogen sulfide + 3 NADP+ + 3 H2O <=> Sulfite + 3 NADPH + 3 H+ (R00858, EC 1.8.1.2). Catalysed by sulfite reductase (NADPH) hemoprotein beta-component: cysI (KGD87_00795).
